Pathway: RNA polymerase - Synechococcus sp. CC9605
KEGG pathway syd03020
Organism: Synechococcus sp. CC9605 (Prokaryotes > Bacteria > Cyanobacteriota > Synechococcus)
Genes are placed on KEGG's reference pathway by orthology. The organism may not use every step.
Class: Genetic Information Processing > Transcription

## Genes
- Syncc9605_2067: DNA-directed RNA polymerase, beta subunit [K03043; EC 2.7.7.6]
- Syncc9605_2065: DNA-directed RNA polymerase [K03046; EC 2.7.7.6]
- Syncc9605_2066: DNA-directed RNA polymerase [K03046; EC 2.7.7.6]
- Syncc9605_0353: DNA-directed RNA polymerase, alpha subunit [K03040; EC 2.7.7.6]
- Syncc9605_2158: putative DNA-directed RNA polymerase (omega chain) [K03060; EC 2.7.7.6]
